P1_F7 (Mvgnu/glyclact): Fatty acid activation
Organism: an organism or community that the file does not name
3 reactions and 4 genes.
The model file names no subsystems; reactions are grouped by the subsystem or pathway that their identifiers have in BiGG, VMH, KEGG or MetaCyc, so a group may be only a fragment of its pathway.

reaction | equation | compartment | EC | gene rule | PMID
FACOAL160: Fatty acid  CoA ligase  hexadecanoate | ATP + Coenzyme A + Hexadecanoate (n-C16:0) => AMP + Palmitoyl-CoA (n-C16:0CoA) + Diphosphate | cytosol | 6.2.1.3 | GPOEDKCD_00307 or GPOEDKCD_00458 or GPOEDKCD_02287 or GPOEDKCD_02591 | -
FACOAL161: Fatty acid  CoA ligase  hexadecenoate | ATP + Coenzyme A + Hexadecenoate (n-C16:1) => AMP + Hexadecenoyl-CoA (n-C16:1CoA) + Diphosphate | cytosol | - | GPOEDKCD_00307 or GPOEDKCD_00458 or GPOEDKCD_02287 or GPOEDKCD_02591 | -
FACOAL181: Fatty acid  CoA ligase  octadecenoate | ATP + Coenzyme A + Octadecenoate (n-C18:1) => AMP + Octadecenoyl-CoA (n-C18:1CoA) + Diphosphate | cytosol | - | GPOEDKCD_00307 or GPOEDKCD_00458 or GPOEDKCD_02287 or GPOEDKCD_02591 | -

Genes: GPOEDKCD_00307, GPOEDKCD_00458, GPOEDKCD_02287, GPOEDKCD_02591